pentose phosphate pathway (non-oxidative branch) II in Megasphaera sp. MJR8396C
Subsystem of 2775506928_genes (wtscott31/megasphaera-mjr8396c-gem), a genome-scale metabolic model of Megasphaera sp. MJR8396C. It holds 18 reactions and 5 genes.

- PPi + D-fructose-6-phosphate => Phosphate + H+ + D-fructose-1,6-bisphosphate in the cytosol. diphosphate:D-fructose-6-phosphate 1-phosphotransferase (EC 2.7.1.90), encoded by 2776382220. KEGG R00764; MetaNetX MNXR106672.
- D-fructose-1,6-bisphosphate <=> Glyceraldehyde3-phosphate + Glycerone-phosphate in the cytosol. D-fructose-1,6-bisphosphate D-glyceraldehyde-3-phosphate-lyase (glycerone-phosphate-forming) (EC 4.1.2.13), encoded by 2776382241 or 2776382629. KEGG R01068; MetaNetX MNXR99459.
- Sedoheptulose 1,7-bisphosphate <=> Glycerone-phosphate + D-Erythrose4-phosphate in the cytosol. Sedoheptulose 1,7-bisphosphate D-glyceraldehyde-3-phosphate-lyase (EC 4.1.2.13), encoded by 2776382241 or 2776382629. KEGG R01829; MetaNetX MNXR99461.
- D-fructose-1-phosphate <=> Glycerone-phosphate + D-Glyceraldehyde in the cytosol. D-Fructose 1-phosphate D-glyceraldehyde-3-phosphate-lyase (EC 4.1.2.13), encoded by 2776382241 or 2776382629. KEGG R02568; MetaNetX MNXR99460.
- 1,6-di-O-phosphonato-beta-D-fructofuranose <=> Glyceraldehyde3-phosphate + Glycerone-phosphate in the cytosol. beta-D-fructose-1,6-bisphosphate D-glyceraldehyde-3-phosphate-lyase (glycerone-phosphate-forming) (EC 4.1.2.13), encoded by 2776382241 or 2776382629.
- D-fructose-6-phosphate + Glyceraldehyde3-phosphate <=> D-Xylulose5-phosphate + D-Erythrose4-phosphate in the cytosol. D-Fructose 6-phosphate:D-glyceraldehyde-3-phosphate glycolaldehyde transferase (EC 2.2.1.1), encoded by 2776382390. KEGG R01067; MetaNetX MNXR106812.
- D-Ribulose5-phosphate <=> D-Xylulose5-phosphate in the cytosol. D-Ribulose-5-phosphate 3-epimerase (EC 5.1.3.1), encoded by 2776383164. KEGG R01529; MetaNetX MNXR104083.
- Glyceraldehyde3-phosphate + Sedoheptulose7-phosphate <=> ribose-5-phosphate + D-Xylulose5-phosphate in the cytosol. Sedoheptulose-7-phosphate:D-glyceraldehyde-3-phosphate glycolaldehyde transferase (EC 2.2.1.1), encoded by 2776382390. MetaNetX MNXR107105.
- ribose-5-phosphate <=> D-Ribulose5-phosphate in the cytosol. D-ribose-5-phosphate aldose-ketose-isomerase (EC 5.3.1.6), no gene assigned. MetaNetX MNXR106809.
- alpha-D-Ribose 5-phosphate <=> D-Ribulose5-phosphate in the cytosol. D-ribose-5-phosphate aldose-ketose-isomerase (EC 5.3.1.6), no gene assigned.
- ribose-5-phosphate + Aminofructose 6-phosphate <=> Sedoheptulose7-phosphate + Iminoerythrose 4-phosphate in the cytosol. sedoheptulose-7-phosphate:D-glyceraldehyde-3-phosphate glycolaldehydetransferase (EC 2.2.1.1), encoded by 2776382390. MetaNetX MNXR110376.
- TPP + Sedoheptulose7-phosphate <=> ribose-5-phosphate + 2-(1,2-Dihydroxyethyl)-TPP in the cytosol. D-Sedoheptulose-7-phosphate:thiamin diphosphate glycolaldehydetransferase (EC 2.2.1.1), encoded by 2776382390. MetaNetX MNXR110600.
- TPP + D-Xylulose5-phosphate <=> Glyceraldehyde3-phosphate + 2-(1,2-Dihydroxyethyl)-TPP in the cytosol. D-xylulose-5-phosphate:thiamin diphosphate glycolaldehydetransferase (EC 2.2.1.1), encoded by 2776382390. KEGG R06861; MetaNetX MNXR110598.
- Glyceraldehyde3-phosphate + Sedoheptulose7-phosphate <=> D-Xylulose5-phosphate + alpha-D-Ribose 5-phosphate in the cytosol. Sedoheptulose-7-phosphate:D-glyceraldehyde-3-phosphate glycolaldehyde transferase (EC 2.2.1.1), encoded by 2776382390.
- Glyceraldehyde3-phosphate + 6-O-phosphonato-beta-D-fructofuranose <=> D-Xylulose5-phosphate + D-Erythrose4-phosphate in the cytosol. beta-D-Fructose 6-phosphate:D-glyceraldehyde-3-phosphate glycolaldehyde transferase (EC 2.2.1.1), encoded by 2776382390.
- Aminofructose 6-phosphate + alpha-D-Ribose 5-phosphate <=> Sedoheptulose7-phosphate + Iminoerythrose 4-phosphate in the cytosol. sedoheptulose-7-phosphate:D-glyceraldehyde-3-phosphate glycolaldehydetransferase (EC 2.2.1.1), encoded by 2776382390.
- TPP + Sedoheptulose7-phosphate <=> 2-(1,2-Dihydroxyethyl)-TPP + alpha-D-Ribose 5-phosphate in the cytosol. D-Sedoheptulose-7-phosphate:thiamin diphosphate glycolaldehydetransferase (EC 2.2.1.1), encoded by 2776382390.
- PPi + 6-O-phosphonato-beta-D-fructofuranose => Phosphate + H+ + 1,6-di-O-phosphonato-beta-D-fructofuranose in the cytosol. diphosphate:beta-D-fructose-6-phosphate 1-phosphotransferase (EC 2.7.1.90), encoded by 2776382220.

Genes: 2776382220, 2776382390, 2776382241, 2776382629, 2776383164